Histidine metabolism in [Clostridium] sp. 2789STDY5608884 (metagenomic species pangenome msp_0373)
Subsystem of Gut microbiome atlas model msp_0373, a genome-scale metabolic model of [Clostridium] sp. 2789STDY5608884 (metagenomic species pangenome msp_0373). It holds 11 reactions.
The model file names no subsystems; reactions are grouped by the subsystem or pathway that their identifiers have in BiGG, VMH, KEGG or MetaCyc, so a group may be only a fragment of its pathway.

1. 1-(5-Phospho-D-ribosyl)-ATP:pyrophosphate phosphoribosyl-transferase, EC 2.4.2.17
   ATP + PRPP → PPi + Phosphoribosyl-ATP  (cytosol)

2. Phosphoribosyl-ATP pyrophosphohydrolase, EC 3.6.1.31
   H2O + Phosphoribosyl-ATP → PPi + Phosphoribosyl-AMP  (cytosol)

3. 1-(5-phospho-D-ribosyl)-AMP 1,6-hydrolase, EC 3.5.4.19
   H2O + Phosphoribosyl-AMP ⇌ phosphoribosylformiminoaicar-phosphate  (cytosol)

4. N-(5'-Phospho-D-ribosylformimino)-5-amino-1-, EC 5.3.1.16
   phosphoribosylformiminoaicar-phosphate ⇌ phosphoribulosylformimino-AICAR-phosphate  (cytosol)

5. Imidazole-glycerol-3-phosphate synthase, EC 2.4.2.-, 4.1.3.-, 4.3.2.10
   L-Glutamine + phosphoribulosylformimino-AICAR-phosphate → L-Glutamate + H+ + D-erythro-imidazol-glycerol-phosphate + AICAR  (cytosol)

6. 5-Amino-2-oxopentanoate:2-oxoglutarate aminotransferase, EC 2.6.1.9
   2-Oxoglutarate + L-histidinol-phosphate ⇌ L-Glutamate + imidazole acetol-phosphate  (cytosol)

7. D-erythro-1-(Imidazol-4-yl)glycerol 3-phosphate hydro-lyase, EC 4.2.1.19
   D-erythro-imidazol-glycerol-phosphate → H2O + imidazole acetol-phosphate  (cytosol)

8. L-Histidine:beta-alanine ligase (AMP-forming), EC 6.3.2.11
   ATP + beta-Alanine + L-Histidine → PPi + AMP + Carnosine  (cytosol)

9. L-Histidinol-phosphate phosphohydrolase, EC 3.1.3.15
   H2O + L-histidinol-phosphate → Phosphate + H+ + L-Histidinol  (cytosol)

10. N(pai)-Methyl-L-histidine:beta-alanine ligase (AMP-forming), EC 3.4.13.20, 6.3.2.11
   ATP + beta-Alanine + 1-Methylhistidine → PPi + AMP + Anserine  (cytosol)

11. Imidazole acetaldehyde:NAD+ oxidoreductase, EC 1.2.1.3
   H2O + NAD + Imidazole acetaldehyde → NADH + 2 H+ + 4-Imidazoleacetate  (cytosol)